KB1 (AGStecher/OMM12-Resource): limonene degradation IV (anaerobic)
Organism: Enterococcus faecalis
23 reactions and 2 genes.

1. 2,5-dioxopentanoate:NADP+ 5-oxidoreductase, EC 1.2.1.3, 1.1.1.70
   H2O + NADP + 2,5-Dioxopentanoate <=> 2 H+ + 2-Oxoglutarate + NADPH  (cytosol)
   Genes: QQR11082_1 or QQR12626_1
   KEGG R00264; MetaNetX MNXR106443

2. Acetaldehyde:NAD+ oxidoreductase, EC 1.2.1.5
   H2O + NAD + Acetaldehyde => 2 H+ + NADH + Acetate  (cytosol)
   Genes: QQR11082_1 or QQR12626_1
   KEGG R00710; MetaNetX MNXR95749

3. 3-aminopropanal:NAD+ oxidoreductase, EC 1.2.1.5
   2 H+ + NADH + beta-Alanine <=> H2O + NAD + 3-Aminopropanal  (cytosol)
   Genes: QQR11082_1 or QQR12626_1
   KEGG R00904; MetaNetX MNXR95748

4. D-Glyceraldehyde:NAD+ oxidoreductase, EC 1.2.1.3, 1.1.1.70
   H2O + NAD + D-Glyceraldehyde => 2 H+ + NADH + Glycerate  (cytosol)
   Genes: QQR11082_1 or QQR12626_1
   KEGG R01752; MetaNetX MNXR100310

5. 4-Aminobutyraldehyde:NAD+ oxidoreductase, EC 1.2.1.3, 1.1.1.70
   H2O + NADP + 4-Aminobutanal => 2 H+ + NADPH + GABA  (cytosol)
   Genes: QQR11082_1 or QQR12626_1
   KEGG R01986; MetaNetX MNXR94991

6. 4-aminobutanal:NAD+ 1-oxidoreductase, EC 1.2.1.19, 1.5.1.35
   H2O + NAD + 4-Aminobutanal => 2 H+ + NADH + GABA  (cytosol)
   Genes: QQR11082_1 or QQR12626_1
   KEGG R02549; MetaNetX MNXR95191

7. Indole-3-acetaldehyde:NAD+ oxidoreductase, EC 1.2.1.3, 1.1.1.70
   H2O + NAD + Indoleacetaldehyde <=> 2 H+ + NADH + Indoleacetate  (cytosol)
   Genes: QQR11082_1 or QQR12626_1
   KEGG R02678; MetaNetX MNXR95744

8. 2-Propyn-1-al:NAD+ oxidoreductase, EC 1.2.1.3, 1.1.1.70
   H2O + NAD + 2-Propyn-1-al <=> 2 H+ + NADH + Propynoate  (cytosol)
   Genes: QQR11082_1 or QQR12626_1
   KEGG R02940; MetaNetX MNXR107839

9. D-Glucuronolactone:NAD+ oxidoreductase, EC 1.2.1.3, 1.1.1.70
   2 H2O + NAD + Glucurone => 3 H+ + NADH + D-Glucarate  (cytosol)
   Genes: QQR11082_1 or QQR12626_1
   KEGG R02957; MetaNetX MNXR95753

10. 4-Trimethylammoniobutanal:NAD+ 1-oxidoreductase, EC 1.2.1.47
   H2O + NAD + 4-Trimethylammoniobutanal <=> 2 H+ + NADH + gamma-butyrobetaine  (cytosol)
   Genes: QQR11082_1 or QQR12626_1
   KEGG R03283; MetaNetX MNXR108074

11. 3,4-Dihydroxyphenylacetaldehyde:NAD+ oxidoreductase, EC 1.2.1.29
   H2O + NAD + Protocatechuatealdehyde <=> 2 H+ + NADH + Homoprotocatechuate  (cytosol)
   Genes: QQR11082_1 or QQR12626_1
   KEGG R03300; MetaNetX MNXR94831

12. (S)-Methylmalonate semialdehyde:NAD+ oxidoreductase, EC 1.2.1.3, 1.1.1.70
   H2O + NAD + 3-Oxo-2-methylpropanoate <=> 2 H+ + NADH + Methylmalonate  (cytosol)
   Genes: QQR11082_1 or QQR12626_1

13. Imidazole acetaldehyde:NAD+ oxidoreductase, EC 1.2.1.3, 1.1.1.70
   H2O + NAD + Imidazole acetaldehyde <=> 2 H+ + NADH + 4-Imidazoleacetate  (cytosol)
   Genes: QQR11082_1 or QQR12626_1
   KEGG R04065; MetaNetX MNXR95745

14. 3alpha,7alpha-Dihydroxy-5beta-cholestan-26-al:NAD+ oxidoreductase, EC 1.2.1.3, 1.1.1.70
   H2O + NAD + 3alpha,7alpha-Dihydroxy-5beta-cholestan-26-al <=> 2 H+ + NADH + 3alpha,7alpha-Dihydroxy-5beta-cholestanate  (cytosol)
   Genes: QQR11082_1 or QQR12626_1
   KEGG R04506; MetaNetX MNXR108934

15. 3,4-Dihydroxymandelaldehyde:NAD+ oxidoreductase, EC 1.2.1.5
   H2O + NAD + 3,4-Dihydroxymandelaldehyde <=> 2 H+ + NADH + Dihydroxymandelic acid  (cytosol)
   Genes: QQR11082_1 or QQR12626_1
   KEGG R04882; MetaNetX MNXR109188

16. 3-Methoxy-4-hydroxyphenylglycolaldehyde:NAD+ oxidoreductase, EC 1.2.1.5
   H2O + NAD + 3-Methoxy-4-hydroxyphenylglycolaldehyde <=> 2 H+ + NADH + Vanillylmandelic acid  (cytosol)
   Genes: QQR11082_1 or QQR12626_1
   KEGG R04891; MetaNetX MNXR109196

17. 5-Hydroxyindoleacetaldehyde:NAD+ oxidoreductase, EC 1.2.1.3, 1.1.1.70
   H2O + NAD + 5-Hydroxyindoleacetaldehyde <=> 2 H+ + NADH + 5-Hydroxyindoleacetate  (cytosol)
   Genes: QQR11082_1 or QQR12626_1
   KEGG R04903; MetaNetX MNXR109205

18. N4-Acetylaminobutanal:NAD+ oxidoreductase, EC 1.2.1.3, 1.1.1.70
   H2O + NAD + N4-Acetylaminobutanal <=> 2 H+ + NADH + 4-Acetamidobutanoate  (cytosol)
   Genes: QQR11082_1 or QQR12626_1
   KEGG R05050; MetaNetX MNXR101805

19. Chloroacetaldehyde:NAD+ oxidoreductase, EC 1.2.1.3, 1.1.1.70
   H2O + NAD + 2-Chloroethanal <=> 2 H+ + NADH + Chloroacetic acid  (cytosol)
   Genes: QQR11082_1 or QQR12626_1
   KEGG R05286; MetaNetX MNXR109457

20. Aldehyde:NAD+ oxidoreductase, EC 1.2.1.3, 1.1.1.70
   H2O + NAD + Perillaldehyde <=> 2 H+ + NADH + Perillic acid  (cytosol)
   Genes: QQR11082_1 or QQR12626_1
   KEGG R06366; MetaNetX MNXR110183

21. 1-octanal dehydrogenase (NAD+), EC 1.2.1.3, 1.1.1.70
   H2O + NAD + octanal <=> 2 H+ + NADH + octanoate  (cytosol)
   Genes: QQR11082_1 or QQR12626_1
   MetaNetX MNXR95760

22. fatty aldehyde dehydrogenase, EC 1.2.1.3, 1.1.1.70
   H2O + NAD + 1-Octanal <=> 2 H+ + NADH + octanoate  (cytosol)
   Genes: QQR11082_1 or QQR12626_1

23. 3-Butyn-1-al:NAD+ oxidoreductase, EC 1.2.1.3, 1.1.1.70
   H2O + NAD + 3-Butyn-1-al <=> 2 H+ + NADH + 3-Butynoate  (cytosol)
   Genes: QQR11082_1 or QQR12626_1